Metabolic pathways - Deinococcus deserti (part 5 of 8)
KEGG pathway ddr01100
Organism: Deinococcus deserti (Prokaryotes > Bacteria > Deinococcota > Deinococcus)
Projected from a reference pathway through KEGG orthologs, so not all of it need apply to this organism.

## Histidine degradation, histidine => N-formiminoglutamate => glutamate (module M00045, partly present)
(4) N-Formimino-L-glutamate <=> N-Formyl-L-glutamate. Reaction R02286. No gene is listed for this step.
(5) N-Formyl-L-glutamate <=> L-Glutamate. Reaction R00525. No gene is listed for this step.

## Homoprotocatechuate degradation, homoprotocatechuate => 2-oxohept-3-enedioate (module M00533, partly present)
(1) 3,4-Dihydroxyphenylacetate <=> 2-Hydroxy-5-carboxymethylmuconate semialdehyde. Reaction R03303. No gene is listed for this step.
(2) 2-Hydroxy-5-carboxymethylmuconate semialdehyde <=> 5-Carboxymethyl-2-hydroxymuconate. 2-Hydroxy-5-carboxymethylmuconate semialdehyde + NAD+ + H2O <=> 5-Carboxymethyl-2-hydroxymuconate + NADH + H+ (R04418, EC 1.2.1.60). Catalysed by 5-carboxymethyl-2-hydroxymuconic-semialdehyde dehydrogenase: Deide_2p00080.
(3) 5-Carboxymethyl-2-hydroxymuconate <=> 5-Carboxy-2-oxohept-3-enedioate. Reaction R04379. No gene is listed for this step.
(4) 5-Carboxy-2-oxohept-3-enedioate <=> 2-Hydroxyhepta-2,4-dienedioate. 5-Carboxy-2-oxohept-3-enedioate <=> 2-Hydroxyhepta-2,4-dienedioate + CO2 (R04380, EC 4.1.1.68). Catalysed by 5-oxopent-3-ene-1,2,5-tricarboxylate decarboxylase / 2-hydroxyhepta-2,4-diene-1,7-dioate isomerase: Deide_2p00090.
(5) 2-Hydroxyhepta-2,4-dienedioate <=> 2-Oxohept-3-enedioate. 2-Oxohept-3-enedioate <=> 2-Hydroxyhepta-2,4-dienedioate (R04134, EC 5.3.3.-). Catalysed by 5-oxopent-3-ene-1,2,5-tricarboxylate decarboxylase / 2-hydroxyhepta-2,4-diene-1,7-dioate isomerase: Deide_2p00090.

## Isoleucine biosynthesis, pyruvate => 2-oxobutanoate (module M00535, partly present)
(1) Pyruvate <=> (R)-2-Methylmalate. Reaction R07399. No gene is listed for this step.
(2) (R)-2-Methylmalate <=> 2-Methylmaleate. (R)-2-Methylmalate <=> 2-Methylmaleate + H2O (R03896, EC 4.2.1.35). Catalysed by 3-isopropylmalate/(R)-2-methylmalate dehydratase large subunit: Deide_12420; 3-isopropylmalate/(R)-2-methylmalate dehydratase small subunit: Deide_12400.
(3) 2-Methylmaleate <=> D-erythro-3-Methylmalate. 2-Methylmaleate + H2O <=> D-erythro-3-Methylmalate (R03898, EC 4.2.1.35). Catalysed by 3-isopropylmalate/(R)-2-methylmalate dehydratase large subunit: Deide_12420; 3-isopropylmalate/(R)-2-methylmalate dehydratase small subunit: Deide_12400.
(4) D-erythro-3-Methylmalate <=> 2-Oxobutanoate. 2-Oxobutanoate + CO2 + NADH + H+ <=> D-erythro-3-Methylmalate + NAD+ (R00994, EC 1.1.1.85). Catalysed by 3-isopropylmalate dehydrogenase: leuB.

## Cysteine biosynthesis, methionine => cysteine (module M00609, partly present)
(1) L-Methionine <=> S-Adenosyl-L-methionine. Orthophosphate + Diphosphate + S-Adenosyl-L-methionine <=> ATP + L-Methionine + H2O (R00177, EC 2.5.1.6). Catalysed by S-adenosylmethionine synthetase: metK (Deide_19790).
(2) S-Adenosyl-L-methionine <=> S-Adenosyl-L-homocysteine. Reaction R10404. No gene is listed for this step.
(3) S-Adenosyl-L-homocysteine <=> S-Ribosyl-L-homocysteine. S-Adenosyl-L-homocysteine + H2O <=> S-Ribosyl-L-homocysteine + Adenine (R00194, EC 3.2.2.9). Catalysed by adenosylhomocysteine nucleosidase: Deide_12930.
(4) S-Ribosyl-L-homocysteine <=> L-Homocysteine. S-Ribosyl-L-homocysteine <=> (S)-4,5-Dihydroxypentane-2,3-dione + L-Homocysteine (R01291, EC 4.4.1.21). Catalysed by S-ribosylhomocysteine lyase: luxS (Deide_01300).
(5) L-Homocysteine <=> L-Cystathionine. Reaction R10305. No gene is listed for this step.
(6) L-Cystathionine <=> L-Cysteine. Reaction R01001. No gene is listed for this step.

## Thiamine salvage pathway, HMP/HET => TMP (module M00899, partly present)
(1) 5-(2-Hydroxyethyl)-4-methylthiazole <=> 4-Methyl-5-(2-phosphooxyethyl)thiazole. Reaction R04448. No gene is listed for this step.
(2) New starting compound: 4-Amino-5-hydroxymethyl-2-methylpyrimidine <=> 4-Amino-2-methyl-5-(phosphooxymethyl)pyrimidine. ATP + 4-Amino-5-hydroxymethyl-2-methylpyrimidine <=> ADP + 4-Amino-2-methyl-5-(phosphooxymethyl)pyrimidine (R03471, EC 2.7.1.49). Catalysed by hydroxymethylpyrimidine/phosphomethylpyrimidine kinase: thiD.
(3) 4-Amino-2-methyl-5-(phosphooxymethyl)pyrimidine <=> 4-Amino-5-hydroxymethyl-2-methylpyrimidine diphosphate. Reaction R04509 (thiD), as in step 7 of module M00895.
(4) 4-Amino-5-hydroxymethyl-2-methylpyrimidine diphosphate + 4-Methyl-5-(2-phosphooxyethyl)thiazole <=> Thiamin monophosphate. 4-Amino-5-hydroxymethyl-2-methylpyrimidine diphosphate + 4-Methyl-5-(2-phosphooxyethyl)thiazole <=> Diphosphate + Thiamin monophosphate (R03223, EC 2.5.1.3). Catalysed by thiamine-phosphate pyrophosphorylase: thiE.

## GABA biosynthesis, eukaryotes, putrescine => GABA (module M00135, partly present)
(1) Putrescine <=> N-Acetylputrescine. Reaction R01156. No gene is listed for this step.
(2) N-Acetylputrescine <=> N4-Acetylaminobutanal. N-Acetylputrescine + H2O + Oxygen <=> N4-Acetylaminobutanal + Ammonia + Hydrogen peroxide (R04025, EC 1.4.3.4). Catalysed by monoamine oxidase: Deide_2p01780.
(3) N4-Acetylaminobutanal <=> 4-Acetamidobutanoate. N4-Acetylaminobutanal + NAD+ + H2O <=> 4-Acetamidobutanoate + NADH + H+ (R05050, EC 1.2.1.3). Catalysed by aldehyde dehydrogenase (NAD+): Deide_21140, Deide_2p00500.
(4) 4-Acetamidobutanoate <=> 4-Aminobutanoate. Reaction R01987. No gene is listed for this step.

## Propanoyl-CoA metabolism, propanoyl-CoA => succinyl-CoA (module M00741, partly present)
(1) Propanoyl-CoA <=> (S)-Methylmalonyl-CoA. Reaction R01859. No gene is listed for this step.
(2) (S)-Methylmalonyl-CoA <=> (R)-Methylmalonyl-CoA. (R)-Methylmalonyl-CoA <=> (S)-Methylmalonyl-CoA (R02765, EC 5.1.99.1). Catalysed by methylmalonyl-CoA/ethylmalonyl-CoA epimerase: Deide_16310.
(3) (R)-Methylmalonyl-CoA <=> Succinyl-CoA (R00833, EC 5.4.99.2). Catalysed by methylmalonyl-CoA mutase: Deide_08100; methylmalonyl-CoA mutase, N-terminal domain: Deide_11350; methylmalonyl-CoA mutase, C-terminal domain: Deide_15650.

## Assimilatory nitrate reduction, nitrate => ammonia (module M00531, partly present)
(1) Nitrate <=> Nitrite. Nitrite + Acceptor + H2O <=> Nitrate + Reduced acceptor (R00798, EC 1.7.99.-). Catalysed by assimilatory nitrate reductase catalytic subunit: nasC (Deide_18150).
(2) Nitrite <=> Ammonia. Ammonia + 3 NAD+ + 2 H2O <=> Nitrite + 3 NADH + 3 H+ (R00787, EC 1.7.1.15). Catalysed by nitrite reductase (NADH) large subunit: nasB (Deide_18160); nitrite reductase (NADH) small subunit: nirD (Deide_18170).

## Glycogen degradation, glycogen => glucose-6P (module M00855, partly present)
(1) Starch <=> D-Glucose 1-phosphate. Starch + Orthophosphate <=> Amylose + D-Glucose 1-phosphate (R02111, EC 2.4.1.1). Catalysed by glycogen phosphorylase: Deide_08570; 4-alpha-glucanotransferase: malQ (Deide_16980).
(2) D-Glucose 1-phosphate <=> D-Glucose 6-phosphate (R08639, EC 5.4.2.2). Catalysed by phosphoglucomutase: Deide_07380.

## Guanine ribonucleotide degradation, GMP => Urate (module M00959, partly present)
(1) GMP <=> Guanosine. GMP + H2O <=> Guanosine + Orthophosphate (R01227, EC 3.1.3.5). Catalysed by 5'-nucleotidase: Deide_13330, Deide_3p00480; 5'/3'-nucleotidase: surE; 5'-nucleotidase / UDP-sugar diphosphatase: Deide_2p00580.
(2) Guanosine <=> Guanine. Guanosine + Orthophosphate <=> Guanine + alpha-D-Ribose 1-phosphate (R02147, EC 2.4.2.1). Catalysed by purine-nucleoside phosphorylase: Deide_09530; purine-nucleoside/S-methyl-5'-thioadenosine phosphorylase / adenosine deaminase: Deide_19630.
(3) Guanine <=> Xanthine. Reaction R01676. No gene is listed for this step.
(4) Xanthine <=> Urate. Reaction R02103 or R02107. No gene is listed for this step.

## UDP-GalNAcA biosynthesis, UDP-GlcNAc => UDP-GalNAcA (module M01036, partly present)
(1) UDP-N-acetyl-alpha-D-glucosamine <=> UDP-N-acetyl-2-amino-2-deoxy-D-glucuronate. UDP-N-acetyl-alpha-D-glucosamine + 2 NAD+ + H2O <=> UDP-N-acetyl-2-amino-2-deoxy-D-glucuronate + 2 NADH + 2 H+ (R00421, EC 1.1.1.136). Catalysed by UDP-N-acetyl-D-glucosamine/UDP-N-acetyl-D-galactosamine dehydrogenase: Deide_20300.
(2) UDP-N-acetyl-2-amino-2-deoxy-D-glucuronate <=> UDP-N-acetyl-D-galactosaminuronic acid. Reaction R08706. No gene is listed for this step.
(3) From the substrate of step 1: UDP-N-acetyl-alpha-D-glucosamine <=> UDP-N-acetyl-D-galactosamine. Reaction R00418. No gene is listed for this step.
(4) UDP-N-acetyl-D-galactosamine <=> UDP-N-acetyl-D-galactosaminuronic acid. UDP-N-acetyl-D-galactosamine + 2 NAD+ + H2O <=> UDP-N-acetyl-D-galactosaminuronic acid + 2 NADH + 2 H+ (R06894, EC 1.1.1.-). Catalysed by UDP-N-acetyl-D-glucosamine/UDP-N-acetyl-D-galactosamine dehydrogenase: Deide_20300.

## Further reactions
Propenoyl-CoA <=> Propanoyl-CoA. Propanoyl-CoA + NADP+ <=> Propenoyl-CoA + NADPH + H+ (R00919, EC 1.3.1.-). Catalysed by acrylyl-CoA reductase (NADPH): putative NADPH:quinone reductase (Deide_11950).
Catechol <=> 2-Hydroxymuconate semialdehyde. Catechol + Oxygen <=> 2-Hydroxymuconate semialdehyde (R00816, EC 1.13.11.2). Catalysed by catechol 2,3-dioxygenase: Deide_17370.
4-Methylcatechol <=> 2-Hydroxy-5-methyl-cis,cis-muconic semialdehyde. 4-Methylcatechol + Oxygen <=> 2-Hydroxy-5-methyl-cis,cis-muconic semialdehyde (R05295, EC 1.13.11.2). Catalysed by catechol 2,3-dioxygenase: Deide_17370.
3-Oxo-OPC8-CoA <=> OPC6-CoA. OPC6-CoA + Acetyl-CoA <=> CoA + 3-Oxo-OPC8-CoA (R07891, EC 2.3.1.16). Catalysed by acetyl-CoA acyltransferase: Deide_03560, Deide_09670, Deide_17240.
3-Oxo-OPC6-CoA <=> OPC4-CoA. OPC4-CoA + Acetyl-CoA <=> CoA + 3-Oxo-OPC6-CoA (R07895, EC 2.3.1.16). Catalysed by acetyl-CoA acyltransferase: Deide_03560, Deide_09670, Deide_17240.
3-Oxo-OPC4-CoA <=> (+)-7-Isojasmonic acid CoA. (+)-7-Isojasmonic acid CoA + Acetyl-CoA <=> CoA + 3-Oxo-OPC4-CoA (R07899, EC 2.3.1.16). Catalysed by acetyl-CoA acyltransferase: Deide_03560, Deide_09670, Deide_17240.
(R)-(Homo)2-citrate <=> cis-(Homo)2-aconitate. (R)-(Homo)2-citrate <=> cis-(Homo)2-aconitate + H2O (R10392, EC 4.2.1.114). Catalysed by methanogen homoaconitase large subunit: Deide_13470; methanogen homoaconitase small subunit: Deide_13460.
cis-(Homo)2-aconitate <=> (-)-threo-Iso(homo)2-citrate. cis-(Homo)2-aconitate + H2O <=> (-)-threo-Iso(homo)2-citrate (R10393, EC 4.2.1.114). Catalysed by methanogen homoaconitase large subunit: Deide_13470; methanogen homoaconitase small subunit: Deide_13460.
(R)-(Homo)2-citrate <=> (-)-threo-Iso(homo)2-citrate (R10391, EC 4.2.1.114). Catalysed by methanogen homoaconitase large subunit: Deide_13470; methanogen homoaconitase small subunit: Deide_13460.
(R)-(Homo)3-citrate <=> cis-(Homo)3-aconitate. (R)-(Homo)3-citrate <=> cis-(Homo)3-aconitate + H2O (R10395, EC 4.2.1.114). Catalysed by methanogen homoaconitase large subunit: Deide_13470; methanogen homoaconitase small subunit: Deide_13460.
cis-(Homo)3-aconitate <=> (-)-threo-Iso(homo)3-citrate. cis-(Homo)3-aconitate + H2O <=> (-)-threo-Iso(homo)3-citrate (R10396, EC 4.2.1.114). Catalysed by methanogen homoaconitase large subunit: Deide_13470; methanogen homoaconitase small subunit: Deide_13460.
(R)-(Homo)3-citrate <=> (-)-threo-Iso(homo)3-citrate (R10394, EC 4.2.1.114). Catalysed by methanogen homoaconitase large subunit: Deide_13470; methanogen homoaconitase small subunit: Deide_13460.
(2S)-Ethylmalonyl-CoA <=> (2R)-Ethylmalonyl-CoA (R09979, EC 5.1.99.1). Catalysed by methylmalonyl-CoA/ethylmalonyl-CoA epimerase: Deide_16310.
2-Oxoglutarate <=> L-Glutamate. L-Glutamate + NADP+ + H2O <=> 2-Oxoglutarate + Ammonia + NADPH + H+ (R00248, EC 1.4.1.13, 1.4.1.3). Catalysed by glutamate dehydrogenase (NAD(P)+): gdhA (Deide_18260), gdhA (Deide_18270); glutamate synthase (NADPH) large chain: Deide_20950; glutamate synthase (NADPH) small chain: Deide_20940.
D-Erythrose 4-phosphate + Glycerone phosphate <=> Sedoheptulose 1,7-bisphosphate. Sedoheptulose 1,7-bisphosphate <=> Glycerone phosphate + D-Erythrose 4-phosphate (R01829, EC 4.1.2.13). Catalysed by fructose-bisphosphate aldolase, class II: fba.
5'-Methylthioadenosine <=> 5-Methylthio-D-ribose. 5'-Methylthioadenosine + H2O <=> Adenine + 5-Methylthio-D-ribose (R01401, EC 3.2.2.9). Catalysed by adenosylhomocysteine nucleosidase: Deide_12930.
5'-Methylthioadenosine <=> S-Methyl-5-thio-D-ribose 1-phosphate. 5'-Methylthioadenosine + Orthophosphate <=> Adenine + S-Methyl-5-thio-D-ribose 1-phosphate (R01402, EC 2.4.2.28). Catalysed by purine-nucleoside/S-methyl-5'-thioadenosine phosphorylase / adenosine deaminase: Deide_19630.
trans-Anhydromevalonate 5-phosphate <=> Isopentenyl phosphate. trans-Anhydromevalonate 5-phosphate <=> Isopentenyl phosphate + CO2 (R12895, EC 4.1.1.126). Catalysed by flavin prenyltransferase: Deide_00240.
5-Oxopentanoate <=> Glutarate. 5-Oxopentanoate + NAD+ + H2O <=> Glutarate + NADH + H+ (R02401, EC 1.2.1.20). Catalysed by succinate-semialdehyde dehydrogenase / glutarate-semialdehyde dehydrogenase: Deide_16070.
Glutaryl-CoA <=> Crotonoyl-CoA. Glutaryl-CoA + Electron-transferring flavoprotein <=> Crotonoyl-CoA + Reduced electron-transferring flavoprotein + CO2 (R02488, EC 1.3.8.6). Catalysed by glutaryl-CoA dehydrogenase: Deide_2p01400.
(1R,6R)-6-Hydroxy-2-succinylcyclohexa-2,4-diene-1-carboxylate <=> 2-Succinylbenzoate. 2-Succinylbenzoate + H2O <=> (1R,6R)-6-Hydroxy-2-succinylcyclohexa-2,4-diene-1-carboxylate (R04031, EC 4.2.1.113). Catalysed by o-succinylbenzoate synthase: Deide_03010.
1,4-Dihydroxy-2-naphthoyl-CoA <=> 1,4-Dihydroxy-2-naphthoate. 1,4-Dihydroxy-2-naphthoyl-CoA + H2O <=> 1,4-Dihydroxy-2-naphthoate + CoA (R07262, EC 3.1.2.28). Catalysed by 1,4-dihydroxy-2-naphthoyl-CoA hydrolase: Deide_00430, Deide_3p01440.
Delta1-Piperideine-2-carboxylate <=> L-Pipecolate. L-Pipecolate + NADP+ <=> Delta1-Piperideine-2-carboxylate + NADPH + H+ (R02203, EC 1.5.1.1). Catalysed by 1-piperideine-2-carboxylate/1-pyrroline-2-carboxylate reductase [NAD(P)H]: Deide_3p02181.
L-2-Aminoadipate <=> 2-Oxoadipate. L-2-Aminoadipate + 2-Oxoglutarate <=> 2-Oxoadipate + L-Glutamate (R01939, EC 2.6.1.39). Catalysed by 2-aminoadipate transaminase: Deide_22070.
Precorrin 2 <=> Precorrin 3A. S-Adenosyl-L-methionine + Precorrin 2 <=> S-Adenosyl-L-homocysteine + Precorrin 3A + H+ (R03948, EC 2.1.1.130). Catalysed by precorrin-2/cobalt-factor-2 C20-methyltransferase: Deide_2p01600.
Precorrin 4 <=> Precorrin 5. S-Adenosyl-L-methionine + Precorrin 4 <=> S-Adenosyl-L-homocysteine + Precorrin 5 (R05181, EC 2.1.1.133). Catalysed by precorrin-4/cobalt-precorrin-4 C11-methyltransferase: cobM.
Precorrin 8X <=> Hydrogenobyrinate (R05177, EC 5.4.99.61). Catalysed by precorrin-8X/cobalt-precorrin-8 methylmutase: cobH.
Hydrogenobyrinate <=> Hydrogenobyrinate a,c diamide. Hydrogenobyrinate + 2 L-Glutamine + 2 ATP + 2 H2O <=> Hydrogenobyrinate a,c diamide + 2 Orthophosphate + 2 L-Glutamate + 2 ADP (R05224, EC 6.3.5.9). Catalysed by cobyrinic acid a,c-diamide synthase: cobB.
Hydrogenobyrinate a,c diamide <=> Cob(II)yrinate a,c diamide. Hydrogenobyrinate a,c diamide + Cobalt ion + ATP + H2O <=> Cob(II)yrinate a,c diamide + Orthophosphate + ADP + H+ (R05227, EC 6.6.1.2). Catalysed by cobaltochelatase CobN: cobN (Deide_2p01670).
Uridine <=> alpha-D-Ribose 1-phosphate. Uridine + Orthophosphate <=> Uracil + alpha-D-Ribose 1-phosphate (R01876, EC 2.4.2.2). Catalysed by pyrimidine-nucleoside phosphorylase: Deide_01070.
Demethylmenaquinol <=> Menaquinol. Demethylmenaquinol + S-Adenosyl-L-methionine <=> Menaquinol + S-Adenosyl-L-homocysteine (R09736, EC 2.1.1.163). Catalysed by demethylmenaquinone methyltransferase / 2-methoxy-6-polyprenyl-1,4-benzoquinol methylase: ubiE (Deide_22750).
4-Hydroxybenzoate + all-trans-Polyprenyl diphosphate <=> 4-Hydroxy-3-polyprenylbenzoate. all-trans-Polyprenyl diphosphate + 4-Hydroxybenzoate <=> 4-Hydroxy-3-polyprenylbenzoate + Diphosphate (R05000, EC 2.5.1.39). Catalysed by 4-hydroxybenzoate polyprenyltransferase: Deide_01440.
4-Hydroxy-3-polyprenylbenzoate <=> 2-Polyprenylphenol. 2-Polyprenylphenol + CO2 <=> 4-Hydroxy-3-polyprenylbenzoate (R04985, EC 4.1.1.98). Catalysed by 4-hydroxy-3-polyprenylbenzoate decarboxylase: Deide_01420; flavin prenyltransferase: Deide_00240.
2-Methoxy-6-all-trans-polyprenyl-1,4-benzoquinol <=> 5-Methoxy-2-methyl-3-(all-trans-polyprenyl)benzene-1,4-diol. S-Adenosyl-L-methionine + 2-Methoxy-6-all-trans-polyprenyl-1,4-benzoquinol <=> S-Adenosyl-L-homocysteine + 5-Methoxy-2-methyl-3-(all-trans-polyprenyl)benzene-1,4-diol (R09737, EC 2.1.1.201). Catalysed by demethylmenaquinone methyltransferase / 2-methoxy-6-polyprenyl-1,4-benzoquinol methylase: ubiE.
Xylitol <=> D-Xylulose. Xylitol + NAD+ <=> D-Xylulose + NADH + H+ (R01896, EC 1.1.1.14). Catalysed by L-iditol 2-dehydrogenase: Deide_3p02130.
D-Xylulose <=> D-Xylulose 5-phosphate. ATP + D-Xylulose <=> ADP + D-Xylulose 5-phosphate (R01639, EC 2.7.1.17). Catalysed by xylulokinase: xylB (Deide_03690), xylB (Deide_3p00150).
trans-Cinnamate <=> cis-3-(3-Carboxyethenyl)-3,5-cyclohexadiene-1,2-diol. trans-Cinnamate + Oxygen + NADH + H+ <=> cis-3-(3-Carboxyethenyl)-3,5-cyclohexadiene-1,2-diol + NAD+ (R06783, EC 1.14.12.19). Catalysed by 3-phenylpropionate/trans-cinnamate dioxygenase ferredoxin component: Deide_16700.
(GlcA)2 (GlcN)1 (GlcNAc)1 (S)3 <=> (GlcA)2 (GlcN)1 (GlcNAc)1 (S)2. G13036 + H2O <=> G13037 + Sulfate (R07814, EC 3.10.1.1). Catalysed by N-sulfoglucosamine sulfohydrolase: Deide_3p00960.
D-Fructose 6-phosphate <=> D-Mannose 6-phosphate. D-Mannose 6-phosphate <=> D-Fructose 6-phosphate (R00772, EC 5.3.1.8). Catalysed by mannose-6-phosphate isomerase: manA (Deide_2p01530).
Oxaloacetate <=> L-Aspartate. L-Aspartate + 2-Oxoglutarate <=> Oxaloacetate + L-Glutamate (R00355, EC 2.6.1.1). Catalysed by aspartate aminotransferase: Deide_14530.
Anthraniloyl-CoA <=> 2-Methylquinolin-4-ol. Anthraniloyl-CoA + 2 Malonyl-CoA <=> 2-Methylquinolin-4-ol + 3 CO2 + 3 CoA (R12049, EC 2.3.1.-). Catalysed by acyl carrier protein: acpP (Deide_05740).
Indoleglycerol phosphate <=> Indole. Indoleglycerol phosphate <=> Indole + D-Glyceraldehyde 3-phosphate (R02340, EC 4.2.1.20). Catalysed by tryptophan synthase alpha chain: Deide_11750; tryptophan synthase beta chain: Deide_11760.
Acetate <=> Acetyl-CoA. ATP + Acetate + CoA <=> AMP + Diphosphate + Acetyl-CoA (R00235, EC 6.2.1.1). Catalysed by acetyl-CoA synthetase: acsA (Deide_05990), acsA (Deide_23060).
L-Gulonate <=> L-Gulono-1,4-lactone. L-Gulono-1,4-lactone + H2O <=> L-Gulonate (R02933, EC 3.1.1.17). Catalysed by gluconolactonase: Deide_21410.
Pyridoxine phosphate <=> Pyridoxal phosphate. Pyridoxine phosphate + Oxygen <=> Hydrogen peroxide + Pyridoxal phosphate (R00278, EC 1.4.3.5). Catalysed by pyridoxamine 5'-phosphate oxidase: Deide_06601.
D-Galactonate <=> 2-Dehydro-3-deoxy-D-galactonate. D-Galactonate <=> 2-Dehydro-3-deoxy-D-galactonate + H2O (R03033, EC 4.2.1.6). Catalysed by galactonate dehydratase: dgoD (Deide_1p01680).
Thiamin monophosphate <=> Thiamine. Thiamin monophosphate + H2O <=> Thiamine + Orthophosphate (R02135, EC 3.1.3.100). Catalysed by ribosome biogenesis GTPase / thiamine phosphate phosphatase: putative GTPase engC (Deide_03610).
Thiamine <=> Thiamin diphosphate. ATP + Thiamine <=> AMP + Thiamin diphosphate (R00619, EC 2.7.6.2). Catalysed by thiamine pyrophosphokinase: Deide_15890.
2-trans,6-trans-Farnesal <=> Farnesoic acid. 2-trans,6-trans-Farnesal + NAD+ + H2O <=> Farnesoic acid + NADH + H+ (R08146, EC 1.2.1.3). Catalysed by aldehyde dehydrogenase (NAD+): Deide_21140, Deide_2p00500.
L-Threonine <=> 2-Oxobutanoate. L-Threonine <=> 2-Oxobutanoate + Ammonia (R00996, EC 4.3.1.19). Catalysed by threonine dehydratase: ilvA (Deide_04330), Deide_1p00860, Deide_3p02420.
(Gal)1 (GlcNAc)2 (S)1 <=> (Gal)1 (GlcNAc)1 (S)1. G13074 + H2O <=> G01391 + N-Acetyl-D-glucosamine (R07809, EC 3.2.1.52). Catalysed by hexosaminidase: Deide_10260.
(Gal)1 (GlcNAc)2 (S)2 <=> (Gal)1 (GlcNAc)1 (S)1. G13073 + H2O <=> G01391 + N-Acetyl-D-glucosamine 6-sulfate (R07810, EC 3.2.1.52). Catalysed by hexosaminidase: Deide_10260.
7,8-Dihydroneopterin 3'-triphosphate <=> 6-Pyruvoyltetrahydropterin. 7,8-Dihydroneopterin 3'-triphosphate <=> 6-Pyruvoyltetrahydropterin + Triphosphate (R04286, EC 4.2.3.12). Catalysed by 6-pyruvoyltetrahydropterin/6-carboxytetrahydropterin synthase: Deide_00320.
N-Acetyl-D-mannosamine <=> N-Acetyl-D-mannosamine 6-phosphate. ATP + N-Acetyl-D-mannosamine <=> ADP + N-Acetyl-D-mannosamine 6-phosphate (R02705, EC 2.7.1.60). Catalysed by N-acylmannosamine kinase: Deide_13660, nanK (Deide_3p01080).
Ammonia <=> L-Glutamine. ATP + L-Glutamate + Ammonia <=> ADP + Orthophosphate + L-Glutamine (R00253, EC 6.3.1.2). Catalysed by glutamine synthetase: Deide_12570, Deide_12580, glnA (Deide_3p00760).
(2R)-O-Phospho-3-sulfolactate <=> (2R)-3-Sulfolactate. (2R)-O-Phospho-3-sulfolactate + H2O <=> (2R)-3-Sulfolactate + Orthophosphate (R05789, EC 3.1.3.71). Catalysed by 2-phosphosulfolactate phosphatase: Deide_08120.
(2R)-3-Sulfolactate <=> 3-Sulfopyruvate. (2R)-3-Sulfolactate + NAD+ <=> 3-Sulfopyruvate + NADH + H+ (R07136, EC 1.1.1.37). Catalysed by malate dehydrogenase: mdh.
L-Arginine <=> L-Ornithine + Urea. L-Arginine + H2O <=> L-Ornithine + Urea (R00551, EC 3.5.3.1). Catalysed by arginase: rocF (Deide_02960).
D-Mannonate <=> 2-Dehydro-3-deoxy-D-gluconate. D-Mannonate <=> 2-Dehydro-3-deoxy-D-gluconate + H2O (R05606, EC 4.2.1.8). Catalysed by mannonate dehydratase: uxuA (Deide_1p01660).
L-Tyrosine <=> 3-(4-Hydroxyphenyl)pyruvate. L-Tyrosine + 2-Oxoglutarate <=> 3-(4-Hydroxyphenyl)pyruvate + L-Glutamate (R00734, EC 2.6.1.1, 2.6.1.9). Catalysed by aspartate aminotransferase: Deide_14530; histidinol-phosphate aminotransferase: Deide_02400, hisC.
Acetoacetate <=> (R)-3-Hydroxybutanoate. (R)-3-Hydroxybutanoate + NAD+ <=> Acetoacetate + NADH + H+ (R01361, EC 1.1.1.30). Catalysed by 3-hydroxybutyrate dehydrogenase: Deide_14910.
L-Serine <=> Pyruvate. L-Serine <=> Pyruvate + Ammonia (R00220, EC 4.3.1.17, 4.3.1.19). Catalysed by L-serine dehydratase: Deide_15210, Deide_15252; threonine dehydratase: ilvA, Deide_1p00860, Deide_3p02420.
3-Aminopropanal <=> beta-Alanine. 3-Aminopropanal + NAD+ + H2O <=> beta-Alanine + NADH + H+ (R00904, EC 1.2.1.3). Catalysed by aldehyde dehydrogenase (NAD+): Deide_21140, Deide_2p00500.
1D-myo-Inositol 3-phosphate <=> myo-Inositol. 1D-myo-Inositol 3-phosphate + H2O <=> myo-Inositol + Orthophosphate (R01187, EC 3.1.3.25). Catalysed by myo-inositol-1(or 4)-monophosphatase: Deide_12870, suhB (Deide_16730).
L-Arginine <=> Agmatine. L-Arginine <=> Agmatine + CO2 (R00566, EC 4.1.1.19). Catalysed by arginine decarboxylase: speA (Deide_04410).
2-Oxo-2,3-dihydrofuran-5-acetate <=> 3-Oxoadipate. 2-Oxo-2,3-dihydrofuran-5-acetate + H2O <=> 3-Oxoadipate (R02991, EC 3.1.1.24). Catalysed by 3-oxoadipate enol-lactonase / 4-carboxymuconolactone decarboxylase: Deide_1p01340.
1-Acyl-sn-glycerol 3-phosphate <=> Phosphatidate. Phosphatidate + CoA <=> 1-Acyl-sn-glycerol 3-phosphate + Acyl-CoA (R02241, EC 2.3.1.51). Catalysed by 1-acyl-sn-glycerol-3-phosphate acyltransferase: Deide_02130, Deide_2p01205.
3-(Methylthio)propanoyl-CoA <=> 3-(Methylthio)acryloyl-CoA. 3-(Methylthio)propanoyl-CoA + Acceptor <=> 3-(Methylthio)acryloyl-CoA + Reduced acceptor (R11130, EC 1.3.99.41). Catalysed by 3-(methylsulfanyl)propanoyl-CoA dehydrogenase: Deide_22880.
1,6-Anhydro-N-acetyl-beta-muramate <=> N-Acetylmuramic acid 6-phosphate. ATP + 1,6-Anhydro-N-acetyl-beta-muramate + H2O <=> ADP + N-Acetylmuramic acid 6-phosphate (R12755, EC 2.7.1.170). Catalysed by anhydro-N-acetylmuramic acid kinase: anmK (Deide_2p00310).
3-Phospho-D-glycerate <=> 3-Phosphonooxypyruvate. 3-Phospho-D-glycerate + NAD+ <=> 3-Phosphonooxypyruvate + NADH + H+ (R01513, EC 1.1.1.95). Catalysed by D-3-phosphoglycerate dehydrogenase / 2-oxoglutarate reductase: Deide_09800.
Chorismate <=> Prephenate (R01715, EC 5.4.99.5). Catalysed by 3-deoxy-7-phosphoheptulonate synthase / chorismate mutase: aroA.
Prephenate <=> Phenylpyruvate. Prephenate <=> Phenylpyruvate + H2O + CO2 (R01373, EC 4.2.1.51). Catalysed by prephenate dehydratase: Deide_11150.
Phenylpyruvate <=> L-Phenylalanine. L-Phenylalanine + 2-Oxoglutarate <=> Phenylpyruvate + L-Glutamate (R00694, EC 2.6.1.1, 2.6.1.9). Catalysed by aspartate aminotransferase: Deide_14530; histidinol-phosphate aminotransferase: Deide_02400, hisC.
Prephenate <=> 3-(4-Hydroxyphenyl)pyruvate. Prephenate + NAD+ <=> 3-(4-Hydroxyphenyl)pyruvate + CO2 + NADH + H+ (R01728, EC 1.3.1.12). Catalysed by prephenate dehydrogenase: Deide_10960.
1-Acylglycerol <=> Glycerol. 1-Acylglycerol + H2O <=> Glycerol + Fatty acid (R01351, EC 3.1.1.23). Catalysed by acylglycerol lipase: Deide_16080.
alpha-D-Glucose 6-phosphate <=> D-Glucose 1-phosphate. D-Glucose 1-phosphate <=> alpha-D-Glucose 6-phosphate (R00959, EC 5.4.2.2). Catalysed by phosphoglucomutase: Deide_07380.
Phosphatidate <=> CDP-diacylglycerol. CTP + Phosphatidate <=> Diphosphate + CDP-diacylglycerol (R01799, EC 2.7.7.41). Catalysed by phosphatidate cytidylyltransferase: Deide_13220.
L-Arogenate <=> L-Phenylalanine. L-Arogenate <=> L-Phenylalanine + H2O + CO2 (R00691, EC 4.2.1.51). Catalysed by prephenate dehydratase: Deide_11150.
L-Glutamate 5-semialdehyde <=> L-Glutamate. L-Glutamate 5-semialdehyde + NADP+ + H2O <=> L-Glutamate + NADPH + H+ (R13148, EC 1.2.1.88). Catalysed by 1-pyrroline-5-carboxylate dehydrogenase: Deide_13670, Deide_13850.
O-Acetyl-L-serine + Hydrogen sulfide <=> L-Cysteine. O-Acetyl-L-serine + Hydrogen sulfide <=> L-Cysteine + Acetate (R00897, EC 2.5.1.47). Catalysed by cysteine synthase: cysK (Deide_07980), Deide_3p00320.
UDP-glucuronate <=> UDP-D-galacturonate (R01385, EC 5.1.3.6). Catalysed by UDP-glucuronate 4-epimerase: putative UDP-glucuronate 4-epimerase (Deide_20290).
UDP-N-acetyl-alpha-D-glucosamine <=> UDP-N-acetyl-D-mannosamine (R00420, EC 5.1.3.14). Catalysed by UDP-N-acetylglucosamine 2-epimerase (non-hydrolysing): Deide_11860.
UDP-alpha-D-galactose <=> UDP-alpha-D-galactofuranose (R00505, EC 5.4.99.9). Catalysed by UDP-galactopyranose mutase: Deide_2p01240.
Hexadecanoic acid <=> Palmitoyl-CoA. ATP + Hexadecanoic acid + CoA <=> AMP + Palmitoyl-CoA + Diphosphate (R01280, EC 6.2.1.3). Catalysed by long-chain-fatty-acid---CoA ligase: Deide_08390, Deide_14450.
Ubiquinone + NADH + H+ => Ubiquinol + NAD+. Ubiquinone + NADH + H+ + 4 H+ <=> Ubiquinol + NAD+ + 4 H+ (R11945, EC 7.1.1.2). Catalysed by NADH-quinone oxidoreductase subunit A: Deide_05090; NADH-quinone oxidoreductase subunit B: Deide_05100; NADH-quinone oxidoreductase subunit C: Deide_05110; NADH-quinone oxidoreductase subunit D: Deide_05120; NADH-quinone oxidoreductase subunit E: Deide_05130; NADH-quinone oxidoreductase subunit F: Deide_05140; NADH-quinone oxidoreductase subunit G: Deide_05150; NADH-quinone oxidoreductase subunit H: Deide_05160; NADH-quinone oxidoreductase subunit I: Deide_05170; NADH-quinone oxidoreductase subunit J: Deide_05180; NADH-quinone oxidoreductase subunit K: Deide_05190; NADH-quinone oxidoreductase subunit L: Deide_05200; NADH-quinone oxidoreductase subunit M: Deide_05210; NADH-quinone oxidoreductase subunit N: Deide_05220.
D-Ribose 5-phosphate <=> 5-Phospho-alpha-D-ribose 1-diphosphate. ATP + D-Ribose 5-phosphate <=> AMP + 5-Phospho-alpha-D-ribose 1-diphosphate (R01049, EC 2.7.6.1). Catalysed by ribose-phosphate pyrophosphokinase: prs (Deide_07620).
D-Ribose 5-phosphate + D-Glyceraldehyde 3-phosphate + L-Glutamine <=> Pyridoxal phosphate. D-Ribose 5-phosphate + D-Glyceraldehyde 3-phosphate + L-Glutamine <=> Pyridoxal phosphate + L-Glutamate + 3 H2O + Orthophosphate (R10089, EC 4.3.3.6). Catalysed by pyridoxal 5'-phosphate synthase pdxS subunit: Deide_11610; pyridoxal 5'-phosphate synthase pdxT subunit: Deide_11600.
2-Oxoadipate <=> Glutaryl-CoA. 2-Oxoadipate + CoA + NAD+ <=> Glutaryl-CoA + CO2 + NADH + H+ (R01933, EC 1.2.1.-). Catalysed by dihydrolipoyl dehydrogenase: Deide_20540, Deide_22710; 2-oxoglutarate dehydrogenase E2 component (dihydrolipoamide succinyltransferase): sucB.
3-Dehydroshikimate <=> 3,4-Dihydroxybenzoate. 3-Dehydroshikimate <=> 3,4-Dihydroxybenzoate + H2O (R01627, EC 4.2.1.118). Catalysed by 3-dehydroshikimate dehydratase: Deide_1p01390.
Malonyl-[acyl-carrier protein] + Hexadecanoyl-[acp] <=> 3-Oxostearoyl-[acp]. Hexadecanoyl-[acp] + Malonyl-[acyl-carrier protein] <=> 3-Oxostearoyl-[acp] + Acyl-carrier protein + CO2 (R07762, EC 2.3.1.179). Catalysed by 3-oxoacyl-[acyl-carrier-protein] synthase II: fabF.
3-Oxostearoyl-[acp] <=> (3R)-3-Hydroxyoctadecanoyl-[acyl-carrier protein]. 3-Oxostearoyl-[acp] + NADPH + H+ <=> (3R)-3-Hydroxyoctadecanoyl-[acyl-carrier protein] + NADP+ (R07763, EC 1.1.1.100). Catalysed by 3-oxoacyl-[acyl-carrier protein] reductase: fabG, Deide_07550, Deide_1p00030, Deide_3p00680.
(3R)-3-Hydroxyoctadecanoyl-[acyl-carrier protein] <=> (2E)-Octadecenoyl-[acp]. (3R)-3-Hydroxyoctadecanoyl-[acyl-carrier protein] <=> (2E)-Octadecenoyl-[acp] + H2O (R07764, EC 2.3.1.-, 4.2.1.-). Catalysed by 3-hydroxyacyl-[acyl-carrier-protein] dehydratase: Deide_10560.
(2E)-Octadecenoyl-[acp] <=> Octadecanoyl-[acyl-carrier protein]. (2E)-Octadecenoyl-[acp] + NADH + H+ <=> Octadecanoyl-[acyl-carrier protein] + NAD+ (R07765, EC 1.3.1.9). Catalysed by enoyl-[acyl-carrier protein] reductase I: fabI.
